# Cardiolipin Biosynthesis CL(i-12:0/15:0/19:0/i-20:0) (SMP0232405)

Organism: Homo sapiens
Category: Metabolite Pathway / Metabolic

## Reactions among these elements
1. Dihydroxyacetone phosphate + NADH => Glycerol 3-phosphate + NAD; enzyme: Glycerol-3-phosphate dehydrogenase [NAD(+)], cytoplasmic (GPD1)
2. Isododecanoyl-CoA + Glycerol 3-phosphate => Coenzyme A + LysoPA(i-12:0/0:0); enzyme: Glycerol-3-phosphate acyltransferase (GPAM)

## Proteins
Glycerol-3-phosphate dehydrogenase [NAD(+)], cytoplasmic (GPD1, P21695); 1-Acyl-sn-glycerol-3-phosphate acyltransferase epsilon (AGPAT5, Q9NUQ2); Phosphatidate cytidylyltransferase 2 (CDS2, O95674); CDP-diacylglycerol--glycerol-3-phosphate 3-phosphatidyltransferase, mitochondrial (PGS1, Q32NB8); Phosphatidylglycerophosphatase and protein-tyrosine phosphatase 1 (PTPMT1, Q8WUK0); Cardiolipin synthase (CRLS1, Q9UJA2); Glycerol-3-phosphate acyltransferase

## Genes in the diagram
GPAM

## Metabolites
Coenzyme A; Cytidine monophosphate; Cytidine triphosphate; Dihydroxyacetone phosphate; Glycerol 3-phosphate; Hydrogen Ion; Isododecanoyl-CoA; LysoPA(i-12:0/0:0); NAD; NADH; Pentadecanoyl-CoA; PG(16:0/16:0); Phosphate; Pyrophosphate; Water

## Summary
Cardiolipin (CL) is an important component of the inner mitochondrial membrane where it constitutes about 20% of the total lipid composition. It is essential for the optimal function of numerous enzymes that are involved in mitochondrial energy metabolism (Wikipedia). Cardiolipin biosynthesis occurs mainly in the mitochondria, but there also exists an alternative synthesis route for CDP-diacylglycerol that takes place in the endoplasmic reticulum. This second route may supplement this pathway. All membrane-localized enzymes are coloured dark green in the image. First, dihydroxyacetone phosphate (or glycerone phosphate) from glycolysis is used by the cytosolic enzyme glycerol-3-phosphate dehydrogenase [NAD(+)] to synthesize sn-glycerol 3-phosphate. Second, the mitochondrial outer membrane enzyme glycerol-3-phosphate acyltransferase esterifies an acyl-group to the sn-1 position of sn-glycerol 3-phosphate to form 1-acyl-sn-glycerol 3-phosphate (lysophosphatidic acid or LPA). Third, the enzyme 1-acyl-sn-glycerol-3-phosphate acyltransferase converts LPA into phosphatidic acid (PA or 1,2-diacyl-sn-glycerol 3-phosphate) by esterifying an acyl-group to the sn-2 position of the glycerol backbone. PA is then transferred to the inner mitochondrial membrane to continue cardiolipin synthesis. Fourth, magnesium-dependent phosphatidate cytidylyltransferase catalyzes the conversion of PA into CDP-diacylglycerol. Fifth, CDP-diacylglycerol--glycerol-3-phosphate 3-phosphatidyltransferase synthesizes phosphatidylglycerophosphate (PGP). Sixth, phosphatidylglycerophosphatase and protein-tyrosine phosphatase dephosphorylates PGP to form phosphatidylglycerol (PG). Last, cardiolipin synthase catalyzes the synthesis of cardiolipin by transferring a phosphatidyl group from a second CDP-diacylglycerol to PG. It requires a divalent metal cation cofactor.

## References
PMID 16678169, PMID 21173190, PMID 22409430, PMID 18238778, PMID 16460752, PMID 24549054, PMID 7772607, PMID 14702039, PMID 17974005